Lysine metabolism in Edwardsiella tarda ATCC 23685
Subsystem of AGORA 1.03 Edwardsiella tarda ATCC 23685, a genome-scale metabolic model of Edwardsiella tarda ATCC 23685. It holds 15 reactions and 12 genes.

1. 6-Amino-2-oxohexanoate cyclation (AOXHEXCYCL)
   6-amino-2-oxohexanoic acid <=> 1-piperideine-2-carboxylate + H2O  (cytosol)

2. dihydrodipicolinate synthase (DHDPS)
   L-Aspartate 4-semialdehyde + pyruvate => 2,3-Dihydrodipicolinate + 2 H2O + H+  (cytosol)
   Genes: 500638.3.peg.2082 or 500638.3.peg.2757

3. dihydrodipicolinate reductase (NADPH) (DHDPRy), EC 1.3.1.26
   2,3-Dihydrodipicolinate + H+ + NADPH => NADP+ + 2,3,4,5-Tetrahydrodipicolinate  (cytosol)
   Genes: 500638.3.peg.1308

4. tetrahydrodipicolinate succinylase (THDPS), EC 2.3.1.117
   H2O + Succinyl-CoA + 2,3,4,5-Tetrahydrodipicolinate => CoA + N-Succinyl-2-L-amino-6-oxoheptanedioate  (cytosol)
   Genes: 500638.3.peg.2521

5. succinyldiaminopimelate transaminase (SDPTA), EC 2.6.1.17
   2-Oxoglutarate + N-Succinyl-LL-2,6-diaminoheptanedioate <=> L-glutamate(1-) + N-Succinyl-2-L-amino-6-oxoheptanedioate  (cytosol)
   Genes: 500638.3.peg.3081

6. 5-aminopentanoate:2-oxoglutarate aminotransferase (APTNAT), EC 2.6.1.48
   5-Aminopentanoate + 2-Oxoglutarate <=> L-glutamate(1-) + 5-Oxopentanoate  (cytosol)

7. glutarate-semialdehyde:NAD+ oxidoreductase (OXPTNDH), EC 1.2.1.20
   H2O + NAD+ + 5-Oxopentanoate <=> Glutarate + 2 H+ + NADH  (cytosol)

8. glutaryl-CoA synthetase (GLCOAS), EC 6.2.1.6
   ATP + CoA + Glutarate => ADP + glutaryl-CoA(5-) + phosphate  (cytosol)

9. L-2-Amino-6-oxopimelate conversion to 2,3,4,5-Tetrahydrodipicolinate (spontaneous) (L2A6ODs)
   L-2-Amino-6-oxopimelate => H2O + H+ + 2,3,4,5-Tetrahydrodipicolinate  (cytosol)

10. succinyl-diaminopimelate desuccinylase (SDPDS), EC 3.5.1.18
   H2O + N-Succinyl-LL-2,6-diaminoheptanedioate => LL-2,6-Diaminoheptanedioate + Succinate  (cytosol)
   Genes: 500638.3.peg.2089

11. diaminopimelate epimerase (DAPE), EC 5.1.1.7
   LL-2,6-Diaminoheptanedioate <=> meso-2,6-Diaminoheptanedioate  (cytosol)
   Genes: 500638.3.peg.2855

12. diaminopimelate decarboxylase (DAPDC), EC 4.1.1.20
   meso-2,6-Diaminoheptanedioate + H+ => CO2 + L-lysinium(1+)  (cytosol)
   Genes: 500638.3.peg.582 and 500638.3.peg.583

13. lysine decarboxylase (LYSDC), EC 4.1.1.18
   H+ + L-lysinium(1+) => 1,5-Diaminopentane + CO2  (cytosol)
   Genes: 500638.3.peg.177 or 500638.3.peg.2787 or 500638.3.peg.633

14. Cadaverine aminotranferase (DAPAT)
   1,5-Diaminopentane + 2-Oxoglutarate => L-glutamate(1-) + H2O + H+ + Piperideine  (cytosol)

15. Piperideine dehydrogenase (PPRDNDH), EC 1.5.1
   2 H2O + NAD+ + Piperideine => 5-Aminopentanoate + H+ + NADH  (cytosol)

Genes: 500638.3.peg.582, 500638.3.peg.583, 500638.3.peg.2855, 500638.3.peg.1308, 500638.3.peg.2082, 500638.3.peg.2757, 500638.3.peg.177, 500638.3.peg.2787, 500638.3.peg.633, 500638.3.peg.2089, 500638.3.peg.3081, 500638.3.peg.2521